iMM904_peroxisome_gpd1-updated_fbc2 (silicolife/yeastchassis): Xylose Metabolism
Organism: Saccharomyces cerevisiae S288C
3 reactions and 3 genes.

reaction | equation | compartment | EC | gene rule | PMID
xylose reductase | H + Nicotinamide adenine dinucleotide phosphate reduced + D Xylose -> NADP+ + Xylitol | cytosol | 1.1.1.21 | GRE3 | -
xylitol dehydrogenase D xyulose forming | NAD+ + Xylitol -> H + Nicotinamide adenine dinucleotide reduced + D Xylulose | cytosol | 1.1.1.9 | XYL2 | -
xylulokinase | ATP + D Xylulose -> ADP + H + D Xylulose 5 phosphate | cytosol | 2.7.1.17 | XKS1 | -

Genes: XKS1, GRE3, XYL2